BF (cumbof/muODE): pyruvate fermentation to isobutanol (engineered)
Organism: an organism or community that the file does not name
32 reactions and 6 genes.

reaction | equation | compartment | EC | gene rule | PMID
Ethanol:NAD+ oxidoreductase | NAD + Ethanol <=> H+ + NADH + Acetaldehyde | cytosol | 1.1.1.1 | CR626927_1_203 | -
Glycerol:NAD+ oxidoreductase | NAD + Glycerol <=> H+ + NADH + D-Glyceraldehyde | cytosol | 1.1.1.21 | CR626927_1_203 or CR626927_1_2035 or CR626927_1_722 | -
2,3-Dihydroxy-3-methylbutanoate hydro-lyase | 2,3-Dihydroxy-isovalerate => H2O + 3-Methyl-2-oxobutanoate | cytosol | 4.2.1.9 | CR626927_1_3491 | -
Retinol:NAD+ oxidoreductase | NAD + Retinol <=> H+ + NADH + Retinal | cytosol | 1.1.1.1 | CR626927_1_203 | -
(R)-Mevalonate:NAD+ oxidoreductase | NADH + Mevaldate => NAD + Mevalonic acid | cytosol | 1.1.1.1 | CR626927_1_203 | -
Propane-1,3-diol:NAD+ 1-oxidoreductase | H+ + NADH + Propanal <=> NAD + Optal | cytosol | 1.1.1.202 | CR626927_1_203 | -
Phenylethylalcohol:NAD+ oxidoreductase | NAD + 2-phenylethanol <=> H+ + NADH + alpha-Tolualdehyde | cytosol | 1.1.1.1 | CR626927_1_203 | -
4-Hydroxyphenylethanol:NAD+ oxidoreductase | NAD + Tyrosol <=> H+ + NADH + 4-Hydroxyphenylacetaldehyde | cytosol | 1.1.1.1 | CR626927_1_203 | -
rxn03282 | NAD + 5beta-Cholestane-3alpha,7alpha,26-triol <=> H+ + NADH + 3alpha,7alpha-Dihydroxy-5beta-cholestan-26-al | cytosol | 1.1.1.1 | CR626927_1_203 | -
3,4-Dihydroxyphenylethyleneglycol:NAD+ oxidoreductase | NAD + 3,4-Dihydroxyphenylethyleneglycol <=> H+ + NADH + 3,4-Dihydroxymandelaldehyde | cytosol | 1.1.1.1 | CR626927_1_203 | -
3-Methylbutanol:NAD(P) oxidoreductase | NAD + Isoamyl alcohol <=> H+ + NADH + 3-Methylbutanal | cytosol | 1.1.1.1 | CR626927_1_203 | -
1-hydroxymethylnaphthalene:NAD+ oxidoreductase | NAD + 1-Naphthalenemethanol <=> H+ + NADH + 1-Naphthaldehyde | cytosol | 1.1.1.1 | CR626927_1_203 | -
(2-naphthyl)methanol:NAD+ oxidoreductase | NAD + (2-Naphthyl)methanol <=> H+ + NADH + 2-Naphthaldehyde | cytosol | 1.1.1.1 | CR626927_1_203 | -
Trichloroethanol:NAD+ oxidoreductase | H+ + NADH + Chloral hydrate => H2O + NAD + Trichloroethanol | cytosol | 1.1.1.1 | CR626927_1_203 | -
alcophosphamide:NAD+ oxidoreductase | H+ + NADH + Aldophosphamide <=> NAD + Alcophosphamide | cytosol | 1.1.1.1 | CR626927_1_203 | -
2-phenyl-1,3-propanediol monocarbamate:NAD+ oxidoreductase | NAD + 2-Phenyl-1,3-propanediol monocarbamate <=> H+ + NADH + 3-Carbamoyl-2-phenylpropionaldehyde | cytosol | 1.1.1.1 | CR626927_1_203 | -
4-hydroxy-5-phenyltetrahydro-1,3-oxazin-2-one:NAD+ oxidoreductase | NAD + 4-Hydroxy-5-phenyltetrahydro-1,3-oxazin-2-one <=> H+ + NADH + 5-Phenyl-1,3-oxazinane-2,4-dione | cytosol | 1.1.1.1 | CR626927_1_203 | -
aldehyde dehydrogenase (isobutyl alcohol, NAD) | H+ + NADH + 2-methylpropanal => NAD + Isobutyl alcohol | cytosol | 1.1.1.1 | CR626927_1_203 | -
trans-3-Chloro-2-propene-1-ol:NAD+ oxidoreductase | NAD + trans-3-Chloro-2-propene-1-ol <=> H+ + NADH + 3-Chloroallyl aldehyde | cytosol | 1.1.1.1 | CR626927_1_203 | -
cis-3-Chloro-2-propene-1-ol:NAD+ oxidoreductase | NAD + cis-3-Chloro-2-propene-1-ol <=> H+ + NADH + cis-3-Chloroallyl aldehyde | cytosol | 1.1.1.1 | CR626927_1_203 | -
(R)-2,3-Dihydroxy-3-methylbutanoate hydro-lyase | (2R)-2,3-dihydroxy-3-methylbutanoate => H2O + 3-Methyl-2-oxobutanoate | cytosol | 4.2.1.9 | CR626927_1_3491 | -
pyruvate:pyruvate acetaldehydetransferase (decarboxylating) | 2 Pyruvate + H+ => CO2 + ALCTT | cytosol | 2.2.1.6 | CR626927_1_3151 or CR626927_1_3490 | -
2-Acetolactate pyruvate-lyase (carboxylating) | ALCTT + TPP <=> Pyruvate + 2-Hydroxyethyl-ThPP | cytosol | 2.2.1.6 | CR626927_1_3151 or CR626927_1_3490 | -
pyruvate:thiamin diphosphate acetaldehydetransferase (decarboxylating) | Pyruvate + H+ + TPP => CO2 + 2-Hydroxyethyl-ThPP | cytosol | 2.2.1.6 | CR626927_1_3151 or CR626927_1_3490 | -
(S)-2-Aceto-2-hydroxybutanoate pyruvate-lyase (carboxylating) | 2-Hydroxyethyl-ThPP + 2-Oxobutyrate <=> TPP + 2-Aceto-2-hydroxybutanoate | cytosol | 2.2.1.6 | CR626927_1_3151 or CR626927_1_3490 | -
(S)-2-Acetolactate pyruvate-lyase (carboxylating) | TPP + (2S)-2-hydroxy-2-methyl-3-oxobutanoate <=> Pyruvate + 2-Hydroxyethyl-ThPP | cytosol | 2.2.1.6 | CR626927_1_3151 or CR626927_1_3490 | -
pyruvate:2-oxobutanoate acetaldehydetransferase (decarboxylating) | Pyruvate + H+ + 2-Oxobutyrate => CO2 + 2-Aceto-2-hydroxybutanoate | cytosol | 2.2.1.6 | CR626927_1_3151 or CR626927_1_3490 | -
ketol-acid reductoisomerase (2-Acetolactate) | H+ + NADPH + 2-Aceto-2-hydroxybutanoate <=> NADP + 2,3-Dihydroxy-3-methylvalerate | cytosol | 1.1.1.383 | - | -
(R)-2,3-Dihydroxy-3-methylpentanoate hydro-lyase | 2,3-Dihydroxy-3-methylvalerate => H2O + 3MOP | cytosol | 4.2.1.9 | CR626927_1_3491 | -
(3S)-3-Methyl-2-oxopentanoate carboxy-lyase | H+ + 3MOP => CO2 + 2-Methylbutanal | cytosol | 4.1.1.72 | - | -
dihydroxy-acid dehydratase (2,3-dihydroxy-3-methylpentanoate) | 2,3-Dihydroxy-3-methylvalerate => H2O + (R)-2-Oxo-3-methylpentanoate | cytosol | 4.2.1.9 | CR626927_1_3491 | -
pyruvate:pyruvate acetaldehydetransferase (decarboxylating) | 2 Pyruvate + H+ => CO2 + (2S)-2-hydroxy-2-methyl-3-oxobutanoate | cytosol | 2.2.1.6 | CR626927_1_3151 or CR626927_1_3490 | -